# Sulfur cycle - Methanobrevibacter smithii
KEGG pathway msi01320
Organism: Methanobrevibacter smithii (Prokaryotes > Archaea > Methanobacteriota > Methanobrevibacter)
Derived from the reference map by orthology, which does not show that the pathway is active here.
Class: Pathway map

[Reactions]
Hydrogen sulfide => L-Cysteine. O-Acetyl-L-serine + Hydrogen sulfide <=> L-Cysteine + Acetate (R00897, EC 2.5.1.47). Catalysed by cysteine synthase: Msm_0271.

[Modules complete in this genome]
Cysteine biosynthesis, serine => cysteine (M00021)
